# Metabolic pathways - Janibacter sp. YB324 (part 4 of 7)
KEGG pathway jay01100
Organism: Janibacter sp. YB324 (Prokaryotes > Bacteria > Actinomycetota > Janibacter)
Projected from a reference pathway through KEGG orthologs, so not all of it need apply to this organism.
Only part of this genome's gene assignments is listed here.

De novo pyrimidine biosynthesis, glutamine (+ PRPP) => UMP (module M00051, partly present):
2) Carbamoyl phosphate <=> N-Carbamoyl-L-aspartate. Carbamoyl phosphate + L-Aspartate <=> Orthophosphate + N-Carbamoyl-L-aspartate (R01397, EC 2.1.3.2). Catalysed by aspartate carbamoyltransferase catalytic subunit: H7A72_08875.
3) N-Carbamoyl-L-aspartate <=> (S)-Dihydroorotate. (S)-Dihydroorotate + H2O <=> N-Carbamoyl-L-aspartate (R01993, EC 3.5.2.3). Catalysed by dihydroorotase: H7A72_08870.
4) (S)-Dihydroorotate <=> Orotate. (S)-Dihydroorotate + NAD+ <=> Orotate + H+ + NADH (R01869, EC 1.3.1.14). Catalysed by dihydroorotate dehydrogenase (NAD+) catalytic subunit: H7A72_08850.
5) Orotate + 5-Phospho-alpha-D-ribose 1-diphosphate <=> Orotidine 5'-phosphate. Orotidine 5'-phosphate + Diphosphate <=> Orotate + 5-Phospho-alpha-D-ribose 1-diphosphate (R01870, EC 2.4.2.10). Catalysed by orotate phosphoribosyltransferase: H7A72_14700.
6) Orotidine 5'-phosphate <=> UMP. Orotidine 5'-phosphate <=> UMP + CO2 (R00965, EC 4.1.1.23). Catalysed by orotidine-5'-phosphate decarboxylase: pyrF (H7A72_08845).

Pyrimidine deoxyribonucleotide biosynthesis, UDP => dTTP (module M00938, partly present):
1) UDP <=> dUDP. Reaction R02018 (H7A72_05605), as in step 7 of module M00053.
2) dUDP <=> dUTP. Reaction R02331 (ndk), as in step 8 of module M00053.
3) dUTP <=> dUMP. dUTP + H2O <=> dUMP + Diphosphate (R02100, EC 3.6.1.23). Catalysed by dUTP diphosphatase: dut (H7A72_06880).
4) dUMP <=> dTMP. dUMP + 5,10-Methylenetetrahydrofolate <=> Dihydrofolate + dTMP (R02101, EC 2.1.1.45). Catalysed by thymidylate synthase: H7A72_10230.
5) dTMP <=> dTDP. ATP + dTMP <=> ADP + dTDP (R02094, EC 2.7.4.9). Catalysed by dTMP kinase: tmk (H7A72_13305).
6) dTDP <=> dTTP. ATP + dTDP <=> ADP + dTTP (R02093, EC 2.7.4.6). Catalysed by nucleoside-diphosphate kinase: ndk.

Adenine ribonucleotide degradation, AMP => Urate (module M00958, partly present):
1) AMP <=> IMP. Reaction R00181.
2) IMP <=> Inosine. IMP + H2O <=> Inosine + Orthophosphate (R01126, EC 3.1.3.5). Catalysed by 5'-nucleotidase: H7A72_02025.
3) From the substrate of step 1: AMP <=> Adenosine. AMP + H2O <=> Adenosine + Orthophosphate (R00183, EC 3.1.3.5). Catalysed by 5'-nucleotidase: H7A72_02025.
4) Adenosine <=> Inosine. Adenosine + H2O <=> Inosine + Ammonia (R01560, EC 3.5.4.4). Catalysed by adenosine deaminase: H7A72_02715, H7A72_11715; purine-nucleoside/S-methyl-5'-thioadenosine phosphorylase / adenosine deaminase: pgeF (H7A72_05815).
5) Inosine <=> Hypoxanthine. Inosine + Orthophosphate <=> Hypoxanthine + alpha-D-Ribose 1-phosphate (R01863, EC 2.4.2.1). Catalysed by purine-nucleoside phosphorylase: H7A72_11685; purine-nucleoside/S-methyl-5'-thioadenosine phosphorylase / adenosine deaminase: pgeF.
6) Hypoxanthine <=> Xanthine. Hypoxanthine + NAD+ + H2O <=> Xanthine + NADH + H+ (R01768, EC 1.17.1.4). Catalysed by xanthine dehydrogenase YagR molybdenum-binding subunit: H7A72_06070; xanthine dehydrogenase YagT iron-sulfur-binding subunit: H7A72_06080.
7) Xanthine <=> Urate. Xanthine + NAD+ + H2O <=> Urate + NADH + H+ (R02103, EC 1.17.1.4). Catalysed by xanthine dehydrogenase YagR molybdenum-binding subunit: H7A72_06070; xanthine dehydrogenase YagT iron-sulfur-binding subunit: H7A72_06080.

NAD biosynthesis, tryptophan => quinolinate => NAD (module M00912, partly present):
1) L-Tryptophan <=> L-Formylkynurenine. L-Tryptophan + Oxygen <=> L-Formylkynurenine (R00678, EC 1.13.11.11). Catalysed by tryptophan 2,3-dioxygenase: kynA (H7A72_05935).
2) L-Formylkynurenine <=> L-Kynurenine. Reaction R01959.
3) L-Kynurenine <=> 3-Hydroxy-L-kynurenine. Reaction R01960.
4) 3-Hydroxy-L-kynurenine <=> 3-Hydroxyanthranilate. 3-Hydroxy-L-kynurenine + H2O <=> 3-Hydroxyanthranilate + L-Alanine (R02668, EC 3.7.1.3). Catalysed by kynureninase: H7A72_05930.
5) 3-Hydroxyanthranilate <=> 2-Amino-3-carboxymuconate semialdehyde. Reaction R02665.
6) 2-Amino-3-carboxymuconate semialdehyde <=> Quinolinate. Quinolinate + H2O <=> 2-Amino-3-carboxymuconate semialdehyde (R04293). Non-enzymatic.
7) Quinolinate <=> Nicotinate D-ribonucleotide. Reaction R03348 (nadC), as in step 3 of module M00115.
8) Nicotinate D-ribonucleotide <=> Deamino-NAD+. Reaction R03005 (H7A72_05495), as in step 4 of module M00115.
9) Deamino-NAD+ <=> NAD+. Reaction R00189 (nadE), as in step 5 of module M00115. Alternatively: Reaction R00257 (H7A72_15150), as in step 5 of module M00115.

Ectoine biosynthesis, aspartate => ectoine (module M00033, partly present):
1) L-Aspartate <=> 4-Phospho-L-aspartate. Reaction R00480 (H7A72_13770), as in step 1 of module M00016.
2) 4-Phospho-L-aspartate <=> L-Aspartate 4-semialdehyde. Reaction R02291 (H7A72_09685, H7A72_13765), as in step 2 of module M00016.
3) L-Aspartate 4-semialdehyde <=> L-2,4-Diaminobutanoate. L-Glutamate + L-Aspartate 4-semialdehyde <=> 2-Oxoglutarate + L-2,4-Diaminobutanoate (R06977, EC 2.6.1.76). Catalysed by diaminobutyrate-2-oxoglutarate transaminase: ectB (H7A72_07640).
4) L-2,4-Diaminobutanoate <=> N(gamma)-Acetyldiaminobutyrate. Reaction R06978.
5) N(gamma)-Acetyldiaminobutyrate <=> Ectoine. N(gamma)-Acetyldiaminobutyrate <=> H2O + Ectoine (R06979, EC 4.2.1.108). Catalysed by L-ectoine synthase: H7A72_07635.

Tyrosine degradation, tyrosine => homogentisate (module M00044, partly present):
1) L-Tyrosine <=> 3-(4-Hydroxyphenyl)pyruvate. L-Tyrosine + 2-Oxoglutarate <=> 3-(4-Hydroxyphenyl)pyruvate + L-Glutamate (R00734, EC 2.6.1.9). Catalysed by histidinol-phosphate aminotransferase: H7A72_09250, hisC.
2) 3-(4-Hydroxyphenyl)pyruvate <=> Homogentisate. 3-(4-Hydroxyphenyl)pyruvate + Oxygen <=> Homogentisate + CO2 (R02521, EC 1.13.11.27). Catalysed by 4-hydroxyphenylpyruvate dioxygenase: hppD (H7A72_10915).
3) Homogentisate <=> 4-Maleylacetoacetate. Homogentisate + Oxygen <=> 4-Maleylacetoacetate (R02519, EC 1.13.11.5). Catalysed by homogentisate 1,2-dioxygenase: H7A72_05960.
4) 4-Maleylacetoacetate <=> 4-Fumarylacetoacetate. Reaction R03181.
5) 4-Fumarylacetoacetate <=> Acetoacetate + Fumarate. Acetoacetate + Fumarate <=> 4-Fumarylacetoacetate + H2O (R01364, EC 3.7.1.2). Catalysed by fumarylacetoacetase: fahA (H7A72_05950).

Molybdenum cofactor biosynthesis, GTP => molybdenum cofactor (module M00880, partly present):
1) GTP <=> (8S)-3',8-Cyclo-7,8-dihydroguanosine 5'-triphosphate. GTP + S-Adenosyl-L-methionine + Reduced acceptor <=> (8S)-3',8-Cyclo-7,8-dihydroguanosine 5'-triphosphate + 5'-Deoxyadenosine + L-Methionine + Acceptor (R09394, EC 4.1.99.22). Catalysed by GTP 3',8-cyclase: moaA (H7A72_10615).
2) (8S)-3',8-Cyclo-7,8-dihydroguanosine 5'-triphosphate <=> Precursor Z. (8S)-3',8-Cyclo-7,8-dihydroguanosine 5'-triphosphate + H2O <=> Precursor Z + Diphosphate (R11372, EC 4.6.1.17). Catalysed by cyclic pyranopterin monophosphate synthase: moaC (H7A72_10595).
3) Precursor Z <=> Molybdopterin. Precursor Z + 2 Thiocarboxy-[sulfur-carrier protein] <=> Molybdopterin + 2 Sulfur-carrier protein (R09395, EC 2.8.1.12). Catalysed by molybdopterin synthase catalytic subunit: H7A72_10620.
4) Molybdopterin <=> Adenylated molybdopterin. Reaction R09726.
5) Adenylated molybdopterin <=> Molybdoenzyme molybdenum cofactor. Adenylated molybdopterin + Molybdate <=> Molybdoenzyme molybdenum cofactor + AMP + H2O (R09735, EC 2.10.1.1). Catalysed by molybdopterin molybdotransferase: H7A72_10590.

Thiamine biosynthesis, archaea, AIR (+ NAD+) => TMP/TPP (module M00896, partly present):
1) Glycine + NAD+ <=> ADP-5-ethyl-4-methylthiazole-2-carboxylate. Reaction R12026.
2) ADP-5-ethyl-4-methylthiazole-2-carboxylate <=> 2-(2-Carboxy-4-methylthiazol-5-yl)ethyl phosphate. Reaction R10711.
3) New starting compound: Aminoimidazole ribotide <=> 4-Amino-2-methyl-5-(phosphooxymethyl)pyrimidine. Aminoimidazole ribotide + S-Adenosyl-L-methionine <=> 4-Amino-2-methyl-5-(phosphooxymethyl)pyrimidine + 5'-Deoxyadenosine + L-Methionine + Formate + CO (R03472, EC 4.1.99.17). Catalysed by phosphomethylpyrimidine synthase: thiC (H7A72_03270).
4) 4-Amino-2-methyl-5-(phosphooxymethyl)pyrimidine <=> 4-Amino-5-hydroxymethyl-2-methylpyrimidine diphosphate. Reaction R04509 (thiD), as in step 3 of module M00899.
5) 4-Amino-5-hydroxymethyl-2-methylpyrimidine diphosphate + 2-(2-Carboxy-4-methylthiazol-5-yl)ethyl phosphate <=> Thiamin monophosphate. 4-Amino-5-hydroxymethyl-2-methylpyrimidine diphosphate + 2-(2-Carboxy-4-methylthiazol-5-yl)ethyl phosphate <=> Thiamin monophosphate + Diphosphate + CO2 (R10712, EC 2.5.1.3). Catalysed by thiamine-phosphate pyrophosphorylase: H7A72_03285.
6) Thiamin monophosphate <=> Thiamin diphosphate. ATP + Thiamin monophosphate <=> ADP + Thiamin diphosphate (R00617, EC 2.7.4.16). Catalysed by thiamine-monophosphate kinase: thiL (H7A72_04755).

Phenylalanine biosynthesis, chorismate => phenylpyruvate => phenylalanine (module M00024, partly present):
1) Chorismate <=> Prephenate (R01715, EC 5.4.99.5). Catalysed by chorismate mutase: H7A72_04820.
2) Prephenate <=> Phenylpyruvate. Prephenate <=> Phenylpyruvate + H2O + CO2 (R01373, EC 4.2.1.51). Catalysed by prephenate dehydratase: pheA (H7A72_00380).
3) Phenylpyruvate <=> L-Phenylalanine. L-Phenylalanine + 2-Oxoglutarate <=> Phenylpyruvate + L-Glutamate (R00694, EC 2.6.1.9). Catalysed by histidinol-phosphate aminotransferase: H7A72_09250, hisC.

Methionine degradation (module M00035, partly present):
1) L-Methionine <=> S-Adenosyl-L-methionine. Orthophosphate + Diphosphate + S-Adenosyl-L-methionine <=> ATP + L-Methionine + H2O (R00177, EC 2.5.1.6). Catalysed by S-adenosylmethionine synthetase: H7A72_08820.
2) S-Adenosyl-L-methionine <=> S-Adenosyl-L-homocysteine. Reaction R04858.
3) S-Adenosyl-L-homocysteine <=> L-Homocysteine. S-Adenosyl-L-homocysteine + H2O <=> Adenosine + L-Homocysteine (R00192, EC 3.13.2.1). Catalysed by adenosylhomocysteinase: H7A72_11355.
4) L-Serine + L-Homocysteine <=> L-Cystathionine. L-Serine + L-Homocysteine <=> L-Cystathionine + H2O (R01290, EC 4.2.1.22). Catalysed by cystathionine beta-synthase: H7A72_12585.

C1-unit interconversion, prokaryotes (module M00140, partly present):
1) Tetrahydrofolate <=> 5,10-Methylenetetrahydrofolate. 5,10-Methylenetetrahydrofolate + Glycine + H2O <=> Tetrahydrofolate + L-Serine (R00945, EC 2.1.2.1). Catalysed by glycine hydroxymethyltransferase: H7A72_04180.
2) 5,10-Methylenetetrahydrofolate <=> 5,10-Methenyltetrahydrofolate. 5,10-Methylenetetrahydrofolate + NADP+ <=> 5,10-Methenyltetrahydrofolate + NADPH (R01220, EC 1.5.1.5). Catalysed by methylenetetrahydrofolate dehydrogenase (NADP+) / methenyltetrahydrofolate cyclohydrolase: H7A72_12030.
3) 5,10-Methenyltetrahydrofolate <=> 10-Formyltetrahydrofolate. 5,10-Methenyltetrahydrofolate + H2O <=> 10-Formyltetrahydrofolate + H+ (R01655, EC 3.5.4.9). Catalysed by methylenetetrahydrofolate dehydrogenase (NADP+) / methenyltetrahydrofolate cyclohydrolase: H7A72_12030.
4) 10-Formyltetrahydrofolate <=> Tetrahydrofolate. Reaction R00943.

Assimilatory sulfate reduction, sulfate => H2S (module M00176, partly present):
1) Sulfate <=> Adenylyl sulfate. ATP + Sulfate <=> Diphosphate + Adenylyl sulfate (R00529, EC 2.7.7.4). Catalysed by sulfate adenylyltransferase subunit 1: H7A72_03900; sulfate adenylyltransferase subunit 2: cysD (H7A72_03905).
2) Adenylyl sulfate <=> 3'-Phosphoadenylyl sulfate. Reaction R00509.
3) 3'-Phosphoadenylyl sulfate <=> Sulfite. Thioredoxin + 3'-Phosphoadenylyl sulfate <=> Thioredoxin disulfide + Sulfite + Adenosine 3',5'-bisphosphate (R02021, EC 1.8.4.8). Catalysed by phosphoadenosine phosphosulfate reductase: H7A72_08320.
4) Sulfite <=> Hydrogen sulfide. Hydrogen sulfide + 6 Oxidized ferredoxin + 3 H2O <=> Sulfite + 6 Reduced ferredoxin + 6 H+ (R00859, EC 1.8.7.1). Catalysed by sulfite reductase (ferredoxin): H7A72_08325.

Isoleucine biosynthesis, pyruvate => 2-oxobutanoate (module M00535, partly present):
1) Pyruvate <=> (R)-2-Methylmalate. Reaction R07399.
2) (R)-2-Methylmalate <=> 2-Methylmaleate. (R)-2-Methylmalate <=> 2-Methylmaleate + H2O (R03896, EC 4.2.1.35). Catalysed by 3-isopropylmalate/(R)-2-methylmalate dehydratase large subunit: leuC; 3-isopropylmalate/(R)-2-methylmalate dehydratase small subunit: leuD.
3) 2-Methylmaleate <=> D-erythro-3-Methylmalate. 2-Methylmaleate + H2O <=> D-erythro-3-Methylmalate (R03898, EC 4.2.1.35). Catalysed by 3-isopropylmalate/(R)-2-methylmalate dehydratase large subunit: leuC; 3-isopropylmalate/(R)-2-methylmalate dehydratase small subunit: leuD.
4) D-erythro-3-Methylmalate <=> 2-Oxobutanoate. 2-Oxobutanoate + CO2 + NADH + H+ <=> D-erythro-3-Methylmalate + NAD+ (R00994, EC 1.1.1.85). Catalysed by 3-isopropylmalate dehydrogenase: H7A72_04635.

Trehalose biosynthesis, D-glucose-1P => trehalose (module M00565, partly present):
1) D-Glucose 1-phosphate <=> ADP-glucose. ATP + D-Glucose 1-phosphate <=> Diphosphate + ADP-glucose (R00948, EC 2.7.7.27). Catalysed by glucose-1-phosphate adenylyltransferase: H7A72_06985, glgC (H7A72_08275).
2) ADP-glucose <=> Amylose. Reaction R02421.
3) Amylose <=> Starch (R02110, EC 2.4.1.18). Catalysed by 1,4-alpha-glucan branching enzyme: glgB (H7A72_04370).
4) Starch <=> Maltodextrin. Starch + n H2O <=> (n+1) Maltodextrin (R11261, EC 3.2.1.68). Catalysed by isoamylase: glgX (H7A72_04390).
5) Maltodextrin <=> 1-alpha-D-[(1->4)-alpha-D-Glucosyl](n-1)-alpha-D-glucopyranoside. Reaction R01824.
6) 1-alpha-D-[(1->4)-alpha-D-Glucosyl](n-1)-alpha-D-glucopyranoside <=> alpha,alpha-Trehalose. Reaction R11256.

Guanine ribonucleotide degradation, GMP => Urate (module M00959, partly present):
1) GMP <=> Guanosine. GMP + H2O <=> Guanosine + Orthophosphate (R01227, EC 3.1.3.5). Catalysed by 5'-nucleotidase: H7A72_02025.
2) Guanosine <=> Guanine. Guanosine + Orthophosphate <=> Guanine + alpha-D-Ribose 1-phosphate (R02147, EC 2.4.2.1). Catalysed by purine-nucleoside phosphorylase: H7A72_11685; purine-nucleoside/S-methyl-5'-thioadenosine phosphorylase / adenosine deaminase: pgeF.
3) Guanine <=> Xanthine. Reaction R01676.
4) Xanthine <=> Urate. Reaction R02103 (H7A72_06070, H7A72_06080), as in step 7 of module M00958.

GDP-DDmanHep biosynthesis, sedoheptulose-7P => GDP-DDmanHep (module M01028, partly present):
1) Sedoheptulose 7-phosphate <=> D-glycero-alpha-D-manno-Heptose 7-phosphate (R09769, EC 5.3.1.28). Catalysed by D-sedoheptulose 7-phosphate isomerase: H7A72_08585.
2) D-glycero-alpha-D-manno-Heptose 7-phosphate <=> D-glycero-alpha-D-manno-Heptose 1,7-bisphosphate. D-glycero-alpha-D-manno-Heptose 7-phosphate + ATP <=> D-glycero-alpha-D-manno-Heptose 1,7-bisphosphate + ADP (R09770, EC 2.7.1.168). Catalysed by D-glycero-alpha-D-manno-heptose-7-phosphate kinase: H7A72_08590.
3) D-glycero-alpha-D-manno-Heptose 1,7-bisphosphate <=> D-glycero-alpha-D-manno-Heptose 1-phosphate. D-glycero-alpha-D-manno-Heptose 1,7-bisphosphate + H2O <=> D-glycero-alpha-D-manno-Heptose 1-phosphate + Orthophosphate (R09771, EC 3.1.3.83). Catalysed by D-glycero-D-manno-heptose 1,7-bisphosphate phosphatase: H7A72_08580.
4) D-glycero-alpha-D-manno-Heptose 1-phosphate <=> GDP-D-glycero-alpha-D-manno-heptose. Reaction R09772.

Proline biosynthesis, glutamate => proline (module M00015, partly present):
1) L-Glutamate <=> L-Glutamyl 5-phosphate. ATP + L-Glutamate <=> ADP + L-Glutamyl 5-phosphate (R00239, EC 2.7.2.11). Catalysed by glutamate 5-kinase: H7A72_05475.
2) L-Glutamyl 5-phosphate <=> L-Glutamate 5-semialdehyde. L-Glutamate 5-semialdehyde + Orthophosphate + NADP+ <=> L-Glutamyl 5-phosphate + NADPH + H+ (R03313, EC 1.2.1.41). Catalysed by glutamate-5-semialdehyde dehydrogenase: H7A72_05485.
3) L-Glutamate 5-semialdehyde <=> (S)-1-Pyrroline-5-carboxylate. L-Glutamate 5-semialdehyde <=> (S)-1-Pyrroline-5-carboxylate + H2O (R03314). Non-enzymatic.
4) (S)-1-Pyrroline-5-carboxylate <=> L-Proline. Reaction R01251.

Acylglycerol degradation (module M00098, partly present):
1) Triacylglycerol <=> 1,2-Diacyl-sn-glycerol. Triacylglycerol + H2O <=> 1,2-Diacyl-sn-glycerol + Fatty acid (R02250, EC 3.1.1.3). Catalysed by triacylglycerol lipase: H7A72_12105.
2) 1,2-Diacyl-sn-glycerol <=> 1-Acylglycerol. 1,2-Diacyl-sn-glycerol + H2O <=> 1-Acylglycerol + Fatty acid (R02687, EC 3.1.1.3). Catalysed by triacylglycerol lipase: H7A72_12105.
3) 1-Acylglycerol <=> Glycerol. Reaction R01351.

Assimilatory nitrate reduction, nitrate => ammonia (module M00531, partly present):
1) Nitrate <=> Nitrite. Nitrite + Acceptor + H2O <=> Nitrate + Reduced acceptor (R00798, EC 1.7.99.-). Catalysed by assimilatory nitrate reductase catalytic subunit: H7A72_10860.
2) Nitrite <=> Ammonia. Ammonia + 3 NAD+ + 2 H2O <=> Nitrite + 3 NADH + 3 H+ (R00787, EC 1.7.1.15). Catalysed by nitrite reductase (NADH) large subunit: nirB (H7A72_10870); nitrite reductase (NADH) small subunit: nirD (H7A72_10875).

Glycogen degradation, glycogen => glucose-6P (module M00855, partly present):
1) Starch <=> D-Glucose 1-phosphate. Starch + Orthophosphate <=> Amylose + D-Glucose 1-phosphate (R02111, EC 2.4.1.1). Catalysed by glycogen phosphorylase: glgP (H7A72_04385); 4-alpha-glucanotransferase: malQ (H7A72_03315).
2) D-Glucose 1-phosphate <=> D-Glucose 6-phosphate (R08639, EC 5.4.2.2). Catalysed by phosphoglucomutase: H7A72_14545.

Further reactions:
- Acetoacetyl-[acp] <=> (3R)-3-Hydroxybutanoyl-[acyl-carrier protein]. (3R)-3-Hydroxybutanoyl-[acyl-carrier protein] + NADP+ <=> Acetoacetyl-[acp] + NADPH + H+ (R04533, EC 1.1.1.100). Catalysed by 3-oxoacyl-[acyl-carrier protein] reductase: H7A72_02610, fabG (H7A72_06370), H7A72_07220, fabG (H7A72_09780), H7A72_13120, H7A72_14860.
- Butyryl-[acp] + Malonyl-[acyl-carrier protein] <=> 3-Oxohexanoyl-[acp]. Butyryl-[acp] + Malonyl-[acyl-carrier protein] <=> 3-Oxohexanoyl-[acp] + CO2 + Acyl-carrier protein (R04952, EC 2.3.1.179). Catalysed by 3-oxoacyl-[acyl-carrier-protein] synthase II: fabF.
- 3-Oxohexanoyl-[acp] <=> (3R)-3-Hydroxyhexanoyl-[acyl-carrier protein]. (3R)-3-Hydroxyhexanoyl-[acyl-carrier protein] + NADP+ <=> 3-Oxohexanoyl-[acp] + NADPH + H+ (R04953, EC 1.1.1.100). Catalysed by 3-oxoacyl-[acyl-carrier protein] reductase: H7A72_02610, fabG, H7A72_07220, H7A72_13120, H7A72_14860.
- Hexanoyl-[acp] + Malonyl-[acyl-carrier protein] <=> 3-Oxooctanoyl-[acp]. Hexanoyl-[acp] + Malonyl-[acyl-carrier protein] <=> 3-Oxooctanoyl-[acp] + CO2 + Acyl-carrier protein (R04957, EC 2.3.1.179). Catalysed by 3-oxoacyl-[acyl-carrier-protein] synthase II: fabF.
- 3-Oxooctanoyl-[acp] <=> (3R)-3-Hydroxyoctanoyl-[acyl-carrier protein]. (3R)-3-Hydroxyoctanoyl-[acyl-carrier protein] + NADP+ <=> 3-Oxooctanoyl-[acp] + NADPH + H+ (R04536, EC 1.1.1.100). Catalysed by 3-oxoacyl-[acyl-carrier protein] reductase: H7A72_02610, fabG, H7A72_07220, H7A72_13120, H7A72_14860.
- Octanoyl-[acp] + Malonyl-[acyl-carrier protein] <=> 3-Oxodecanoyl-[acp]. Octanoyl-[acp] + Malonyl-[acyl-carrier protein] <=> 3-Oxodecanoyl-[acp] + CO2 + Acyl-carrier protein (R04960, EC 2.3.1.179). Catalysed by 3-oxoacyl-[acyl-carrier-protein] synthase II: fabF.
- 3-Oxodecanoyl-[acp] <=> (3R)-3-Hydroxydecanoyl-[acyl-carrier protein]. (3R)-3-Hydroxydecanoyl-[acyl-carrier protein] + NADP+ <=> 3-Oxodecanoyl-[acp] + NADPH (R04534, EC 1.1.1.100). Catalysed by 3-oxoacyl-[acyl-carrier protein] reductase: H7A72_02610, fabG, H7A72_07220, H7A72_13120, H7A72_14860.
- Decanoyl-[acp] + Malonyl-[acyl-carrier protein] <=> 3-Oxododecanoyl-[acp]. Decanoyl-[acp] + Malonyl-[acyl-carrier protein] <=> 3-Oxododecanoyl-[acp] + CO2 + Acyl-carrier protein (R04963, EC 2.3.1.179). Catalysed by 3-oxoacyl-[acyl-carrier-protein] synthase II: fabF.
- 3-Oxododecanoyl-[acp] <=> (3R)-3-Hydroxydodecanoyl-[acyl-carrier protein]. (3R)-3-Hydroxydodecanoyl-[acyl-carrier protein] + NADP+ <=> 3-Oxododecanoyl-[acp] + NADPH + H+ (R04964, EC 1.1.1.100). Catalysed by 3-oxoacyl-[acyl-carrier protein] reductase: H7A72_02610, fabG, H7A72_07220, H7A72_13120, H7A72_14860.
- Dodecanoyl-[acyl-carrier protein] + Malonyl-[acyl-carrier protein] <=> 3-Oxotetradecanoyl-[acp]. Dodecanoyl-[acyl-carrier protein] + Malonyl-[acyl-carrier protein] <=> 3-Oxotetradecanoyl-[acp] + CO2 + Acyl-carrier protein (R04726, EC 2.3.1.179). Catalysed by 3-oxoacyl-[acyl-carrier-protein] synthase II: fabF.
- 3-Oxotetradecanoyl-[acp] <=> (3R)-3-Hydroxytetradecanoyl-[acyl-carrier protein]. (3R)-3-Hydroxytetradecanoyl-[acyl-carrier protein] + NADP+ <=> 3-Oxotetradecanoyl-[acp] + NADPH + H+ (R04566, EC 1.1.1.100). Catalysed by 3-oxoacyl-[acyl-carrier protein] reductase: H7A72_02610, fabG, H7A72_07220, H7A72_13120, H7A72_14860.
- Tetradecanoyl-[acp] + Malonyl-[acyl-carrier protein] <=> 3-Oxohexadecanoyl-[acp]. Tetradecanoyl-[acp] + Malonyl-[acyl-carrier protein] <=> 3-Oxohexadecanoyl-[acp] + CO2 + Acyl-carrier protein (R04968, EC 2.3.1.179). Catalysed by 3-oxoacyl-[acyl-carrier-protein] synthase II: fabF.
- 3-Oxohexadecanoyl-[acp] <=> (3R)-3-Hydroxypalmitoyl-[acyl-carrier protein]. (3R)-3-Hydroxypalmitoyl-[acyl-carrier protein] + NADP+ <=> 3-Oxohexadecanoyl-[acp] + NADPH + H+ (R04543, EC 1.1.1.100). Catalysed by 3-oxoacyl-[acyl-carrier protein] reductase: H7A72_02610, fabG, H7A72_07220, H7A72_13120, H7A72_14860.
- 3-Hydroxypropionyl-CoA <=> Propenoyl-CoA. 3-Hydroxypropionyl-CoA <=> Propenoyl-CoA + H2O (R03045, EC 4.2.1.17). Catalysed by enoyl-CoA hydratase: H7A72_04400; 3-hydroxyacyl-CoA dehydrogenase / enoyl-CoA hydratase / 3-hydroxybutyryl-CoA epimerase: H7A72_00325.
- (3S)-Citramalyl-CoA <=> Acetyl-CoA + Pyruvate (R00237, EC 4.1.3.25). Catalysed by malyl-CoA/(S)-citramalyl-CoA lyase: H7A72_03525.
- Long-chain trans-2-enoyl-[acyl-carrier protein] => Long-chain acyl-[acyl-carrier protein]. Long-chain acyl-[acyl-carrier protein] + NAD+ <=> Long-chain trans-2-enoyl-[acyl-carrier protein] + NADH + H+ (R13261, EC 1.3.1.118). Catalysed by meromycolic acid enoyl-[acyl-carrier protein] reductase: fabI (H7A72_08285).
- Very-long-chain 3-oxoacyl-[acyl-carrier protein] => Very-long-chain (3R)-3-hydroxyacyl-[acyl-carrier protein]. Very-long-chain (3R)-3-hydroxyacyl-[acyl-carrier protein] + NADP+ <=> Very-long-chain 3-oxoacyl-[acyl-carrier protein] + NADPH + H+ (R13263, EC 1.1.1.-). Catalysed by meromycolic acid 3-oxoacyl-[acyl-carrier protein] reductase: fabG (H7A72_08290).
- Very-long-chain trans-2-enoyl-[acyl-carrier protein] => Very-long-chain acyl-[acyl-carrier protein]. Very-long-chain acyl-[acyl-carrier protein] + NAD+ <=> Very-long-chain trans-2-enoyl-[acyl-carrier protein] + NADH + H+ (R13265, EC 1.3.1.118). Catalysed by meromycolic acid enoyl-[acyl-carrier protein] reductase: fabI.
- Ultra-long-chain mono-unsaturated 3-oxo-fatty acyl-[acyl-carrier protein] <=> Ultra-long-chain mono-unsaturated (3R)-3-hydroxyacyl-[acyl-carrier protein]. Ultra-long-chain mono-unsaturated (3R)-3-hydroxyacyl-[acyl-carrier protein] + NADP+ <=> Ultra-long-chain mono-unsaturated 3-oxo-fatty acyl-[acyl-carrier protein] + NADPH + H+ (R13267, EC 1.1.1.-). Catalysed by meromycolic acid 3-oxoacyl-[acyl-carrier protein] reductase: fabG.
- Ultra-long-chain mono-unsaturated trans-2-enoyl-[acyl-carrier protein] <=> Ultra-long-chain mono-unsaturated acyl-[acyl-carrier protein]. Ultra-long-chain mono-unsaturated acyl-[acyl-carrier protein] + NAD+ <=> Ultra-long-chain mono-unsaturated trans-2-enoyl-[acyl-carrier protein] + NADH + H+ (R13269, EC 1.3.1.118). Catalysed by meromycolic acid enoyl-[acyl-carrier protein] reductase: fabI.
- Ultra-long-chain di-unsaturated 3-oxo-fatty acyl-[acyl-carrier protein] <=> Ultra-long-chain di-unsaturated (3R)-3-hydroxyacyl-[acyl-carrier protein]. Ultra-long-chain di-unsaturated (3R)-3-hydroxyacyl-[acyl-carrier protein] + NADP+ <=> Ultra-long-chain di-unsaturated 3-oxo-fatty acyl-[acyl-carrier protein] + NADPH + H+ (R13271, EC 1.1.1.-). Catalysed by meromycolic acid 3-oxoacyl-[acyl-carrier protein] reductase: fabG.
- Ultra-long-chain di-unsaturated trans-2-enoyl-[acyl-carrier protein] <=> Ultra-long-chain di-unsaturated acyl-[acyl-carrier protein]. Ultra-long-chain di-unsaturated acyl-[acyl-carrier protein] + NAD+ <=> Ultra-long-chain di-unsaturated trans-2-enoyl-[acyl-carrier protein] + NADH + H+ (R13273, EC 1.3.1.118). Catalysed by meromycolic acid enoyl-[acyl-carrier protein] reductase: fabI.
- OPC8-CoA <=> trans-2-Enoyl-OPC8-CoA. OPC8-CoA + FAD <=> trans-2-Enoyl-OPC8-CoA + FADH2 (R07888, EC 1.3.3.6). Catalysed by acyl-CoA oxidase: H7A72_07195.
- 3-Oxo-OPC8-CoA <=> OPC6-CoA. OPC6-CoA + Acetyl-CoA <=> CoA + 3-Oxo-OPC8-CoA (R07891, EC 2.3.1.16). Catalysed by acetyl-CoA acyltransferase: H7A72_07000.
- OPC6-CoA <=> trans-2-Enoyl-OPC6-CoA. OPC6-CoA + FAD <=> trans-2-Enoyl-OPC6-CoA + FADH2 (R07892, EC 1.3.3.6). Catalysed by acyl-CoA oxidase: H7A72_07195.
- 3-Oxo-OPC6-CoA <=> OPC4-CoA. OPC4-CoA + Acetyl-CoA <=> CoA + 3-Oxo-OPC6-CoA (R07895, EC 2.3.1.16). Catalysed by acetyl-CoA acyltransferase: H7A72_07000.
- OPC4-CoA <=> trans-2-Enoyl-OPC4-CoA. OPC4-CoA + FAD <=> trans-2-Enoyl-OPC4-CoA + FADH2 (R07896, EC 1.3.3.6). Catalysed by acyl-CoA oxidase: H7A72_07195.
- 3-Oxo-OPC4-CoA <=> (+)-7-Isojasmonic acid CoA. (+)-7-Isojasmonic acid CoA + Acetyl-CoA <=> CoA + 3-Oxo-OPC4-CoA (R07899, EC 2.3.1.16). Catalysed by acetyl-CoA acyltransferase: H7A72_07000.
- 2-Oxoglutarate <=> L-Glutamate. L-Glutamate + NADP+ + H2O <=> 2-Oxoglutarate + Ammonia + NADPH + H+ (R00248, EC 1.4.1.13, 1.4.1.3, 1.4.1.4). Catalysed by glutamate dehydrogenase (NAD(P)+): H7A72_15530; glutamate dehydrogenase (NADP+): gdhA (H7A72_00860); glutamate synthase (NADPH) large chain: gltB (H7A72_08710); glutamate synthase (NADPH) small chain: H7A72_08705.
- D-Erythrose 4-phosphate + Glycerone phosphate <=> Sedoheptulose 1,7-bisphosphate. Sedoheptulose 1,7-bisphosphate <=> Glycerone phosphate + D-Erythrose 4-phosphate (R01829, EC 4.1.2.13). Catalysed by fructose-bisphosphate aldolase, class II: fbaA.
- 5'-Methylthioadenosine <=> 5-Methylthio-D-ribose. 5'-Methylthioadenosine + H2O <=> Adenine + 5-Methylthio-D-ribose (R01401, EC 3.2.2.9). Catalysed by adenosylhomocysteine nucleosidase: H7A72_15250.
- 5'-Methylthioadenosine <=> S-Methyl-5-thio-D-ribose 1-phosphate. 5'-Methylthioadenosine + Orthophosphate <=> Adenine + S-Methyl-5-thio-D-ribose 1-phosphate (R01402, EC 2.4.2.28). Catalysed by purine-nucleoside/S-methyl-5'-thioadenosine phosphorylase / adenosine deaminase: pgeF.
- Cobalt-sirohydrochlorin <=> Cobalt-factor III. Cobalt-sirohydrochlorin + S-Adenosyl-L-methionine <=> Cobalt-factor III + S-Adenosyl-L-homocysteine (R05808, EC 2.1.1.151). Catalysed by precorrin-2 C20-methyltransferase / precorrin-3B C17-methyltransferase: H7A72_05315.
- Cobalt-precorrin 4 <=> Cobalt-precorrin 5A. Cobalt-precorrin 4 + S-Adenosyl-L-methionine <=> Cobalt-precorrin 5A + S-Adenosyl-L-homocysteine (R05810, EC 2.1.1.271). Catalysed by precorrin-4/cobalt-precorrin-4 C11-methyltransferase: cobM.
- Cobalt-precorrin 6 <=> Cobalt-dihydro-precorrin 6. Cobalt-precorrin 6 + NADH + H+ <=> Cobalt-dihydro-precorrin 6 + NAD+ (R05812, EC 1.3.1.106). Catalysed by precorrin-6A/cobalt-precorrin-6A reductase: H7A72_05225.
- Cobalt-dihydro-precorrin 6 <=> Cobalt-precorrin 7. Cobalt-dihydro-precorrin 6 + S-Adenosyl-L-methionine <=> Cobalt-precorrin 7 + S-Adenosyl-L-homocysteine + CO2 (R07774, EC 2.1.1.196). Catalysed by precorrin-6B C5,15-methyltransferase / cobalt-precorrin-6B C5,C15-methyltransferase: cbiE.
- Cobalt-precorrin 7 <=> Cobalt-precorrin 8. Cobalt-precorrin 7 + S-Adenosyl-L-methionine <=> Cobalt-precorrin 8 + S-Adenosyl-L-homocysteine (R07775, EC 2.1.1.289). Catalysed by precorrin-6B C5,15-methyltransferase / cobalt-precorrin-6B C5,C15-methyltransferase: cbiE.
- Cobalt-precorrin 8 <=> Cobyrinate (R05814, EC 5.4.99.60). Catalysed by precorrin-8X/cobalt-precorrin-8 methylmutase: H7A72_05320.
- Cobyrinate <=> Cob(II)yrinate a,c diamide. Cobyrinate + 2 L-Glutamine + 2 ATP + 2 H2O <=> Cob(II)yrinate a,c diamide + 2 L-Glutamate + 2 ADP + 2 Orthophosphate (R05815, EC 6.3.5.11). Catalysed by cobyrinic acid a,c-diamide synthase: H7A72_05250.
- Geranylgeranyl diphosphate <=> Prephytoene diphosphate. 2 Geranylgeranyl diphosphate <=> Diphosphate + Prephytoene diphosphate (R02065, EC 2.5.1.32). Catalysed by 15-cis-phytoene synthase: H7A72_10050.
- Prephytoene diphosphate <=> 15-cis-Phytoene. Prephytoene diphosphate <=> Diphosphate + 15-cis-Phytoene (R04218, EC 2.5.1.32). Catalysed by 15-cis-phytoene synthase: H7A72_10050.
- Phosphoenolpyruvate <=> Pyruvate. ATP + Pyruvate <=> ADP + Phosphoenolpyruvate (R00200, EC 2.7.1.40). Catalysed by pyruvate kinase: pyk (H7A72_08700).
- Dolichyl phosphate D-mannose + [Protein]-L-serine <=> (Man)1 (Ser/Thr)1. Dolichyl phosphate D-mannose + [Protein]-L-serine <=> Dolichyl phosphate + G13027 (R07620, EC 2.4.1.109). Catalysed by dolichyl-phosphate-mannose-protein mannosyltransferase: H7A72_02185.
- 5-Oxopentanoate <=> Glutarate. 5-Oxopentanoate + NAD+ + H2O <=> Glutarate + NADH + H+ (R02401, EC 1.2.1.20). Catalysed by succinate-semialdehyde dehydrogenase / glutarate-semialdehyde dehydrogenase: H7A72_05125, H7A72_06415, H7A72_12255.
- Glutaryl-CoA <=> Crotonoyl-CoA. Glutaryl-CoA + Electron-transferring flavoprotein <=> Crotonoyl-CoA + Reduced electron-transferring flavoprotein + CO2 (R02488, EC 1.3.8.6). Catalysed by glutaryl-CoA dehydrogenase: H7A72_13070.
- L-Lysine <=> D-Lysine (R00460, EC 5.1.1.10). Catalysed by amino-acid racemase: H7A72_12310.
